Fructose and mannose metabolism in Domibacillus aminovorans
Subsystem of 29332.0 (lanl/friendlyNets), a genome-scale metabolic model of Domibacillus aminovorans. It holds 5 reactions and 7 genes.
The model file names no subsystems; reactions are grouped by the subsystem or pathway that their identifiers have in BiGG, VMH, KEGG or MetaCyc, so a group may be only a fragment of its pathway.

1. ATP:D-fructose-1-phosphate 6-phosphotransferase, EC 2.7.1.56
   ATP + D-fructose-1-phosphate → ADP + H+ + D-fructose-1,6-bisphosphate  (cytosol)
   Genes: WP_018394041.1

2. D-Fructose 1-phosphate D-glyceraldehyde-3-phosphate-lyase, EC 4.1.2.13
   D-fructose-1-phosphate ⇌ D-Glyceraldehyde + Glycerone-phosphate  (cytosol)
   Genes: WP_018395806.1 or WP_018394876.1

3. D-Glucitol:NAD+ 2-oxidoreductase, EC 1.1.1.124, 1.1.1.138, 1.1.1.14
   Sorbitol + NAD ⇌ NADH + H+ + D-Fructose  (cytosol)
   Genes: WP_018393029.1 or WP_026221735.1 or WP_063975169.1

4. D-Mannose 6-phosphate 1,6-phosphomutase, EC 5.4.2.8
   D-mannose-6-phosphate ⇌ D-Mannose1-phosphate  (cytosol)
   Genes: WP_018393929.1

5. D-mannose-6-phosphate aldose-ketose-isomerase, EC 5.3.1.8
   D-mannose-6-phosphate → 6-O-phosphonato-beta-D-fructofuranose  (cytosol)

Genes: WP_018394041.1, WP_018395806.1, WP_018394876.1, WP_018393029.1, WP_026221735.1, WP_063975169.1, WP_018393929.1